Metabolic pathways - Listeria monocytogenes CLIP 80459 (serotype 4b) (part 3 of 6)
KEGG pathway lmc01100
Organism: Listeria monocytogenes CLIP 80459 (serotype 4b) (Prokaryotes > Bacteria > Bacilli > Listeria)
The steps and any description are KEGG's general ones. This genome's genes are matched to them by orthology.

## Leucine biosynthesis, 2-oxoisovalerate => 2-oxoisocaproate (module M00432, complete in this genome)
Step 1: 3-Methyl-2-oxobutanoic acid + Acetyl-CoA <=> alpha-Isopropylmalate. alpha-Isopropylmalate + CoA <=> Acetyl-CoA + 3-Methyl-2-oxobutanoic acid + H2O (R01213, EC 2.3.3.13). Catalysed by 2-isopropylmalate synthase: leuA (Lm4b_01999).
Step 2: alpha-Isopropylmalate => (2R,3S)-3-Isopropylmalate. alpha-Isopropylmalate <=> 2-Isopropylmaleate + H2O (R03968, EC 4.2.1.33). Catalysed by 3-isopropylmalate/(R)-2-methylmalate dehydratase large subunit: leuC (Lm4b_02001); 3-isopropylmalate/(R)-2-methylmalate dehydratase small subunit: leuD (Lm4b_02002). Then: (2R,3S)-3-Isopropylmalate <=> 2-Isopropylmaleate + H2O (R04001, EC 4.2.1.33). Catalysed by 3-isopropylmalate/(R)-2-methylmalate dehydratase large subunit: leuC; 3-isopropylmalate/(R)-2-methylmalate dehydratase small subunit: leuD.
Step 3: (2R,3S)-3-Isopropylmalate <=> 4-Methyl-2-oxopentanoate. (2R,3S)-3-Isopropylmalate + NAD+ <=> (2S)-2-Isopropyl-3-oxosuccinate + NADH + H+ (R04426, EC 1.1.1.85). Catalysed by 3-isopropylmalate dehydrogenase: leuB (Lm4b_02000). Then: 4-Methyl-2-oxopentanoate + CO2 <=> (2S)-2-Isopropyl-3-oxosuccinate (R01652). Non-enzymatic.

## Fatty acid biosynthesis, initiation (module M00082, complete in this genome)
Step 1: Acetyl-CoA <=> Malonyl-CoA. ATP + Acetyl-CoA + HCO3- <=> ADP + Orthophosphate + Malonyl-CoA (R00742, EC 6.4.1.2). Catalysed by acetyl-CoA carboxylase, biotin carboxylase subunit: Lm4b_01365; acetyl-CoA carboxylase carboxyl transferase subunit alpha: accA (Lm4b_01583); acetyl-CoA carboxylase carboxyl transferase subunit beta: accD (Lm4b_01584); acetyl-CoA carboxylase biotin carboxyl carrier protein: Lm4b_01364.
Step 2: Malonyl-CoA <=> Malonyl-[acyl-carrier protein]. Malonyl-CoA + Acyl-carrier protein <=> CoA + Malonyl-[acyl-carrier protein] (R01626, EC 2.3.1.39). Catalysed by [acyl-carrier-protein] S-malonyltransferase: fabD (Lm4b_01824).
Step 3: From the substrate of step 1: Acetyl-CoA <=> Acetyl-[acyl-carrier protein]. Reaction R01624. No gene is listed for this step.
Step 4: Acetyl-[acyl-carrier protein] + Malonyl-[acyl-carrier protein] <=> Acetoacetyl-[acp]. Reaction R04355 (Lm4b_02228), as in step 1 of module M00083.
* Alternative to steps 3-4: Acetyl-CoA + Malonyl-[acyl-carrier protein] <=> Acetoacetyl-[acp]. Acetyl-CoA + Malonyl-[acyl-carrier protein] <=> Acetoacetyl-[acp] + CoA + CO2 (R10707, EC 2.3.1.180). Catalysed by 3-oxoacyl-[acyl-carrier-protein] synthase III: Lm4b_02229.

## Pyruvate oxidation, pyruvate => acetyl-CoA (module M00307, complete in this genome)
Step 1: Pyruvate + Thiamin diphosphate => 2-(alpha-Hydroxyethyl)thiamine diphosphate. Pyruvate + Thiamin diphosphate <=> 2-(alpha-Hydroxyethyl)thiamine diphosphate + CO2 (R00014, EC 1.2.4.1, 2.2.1.6). Catalysed by pyruvate dehydrogenase E1 component subunit alpha: pdhA (Lm4b_01072); pyruvate dehydrogenase E1 component subunit beta: PdhB (Lm4b_01073); acetolactate synthase I/II/III large subunit: ilvB, alsS; acetolactate synthase I/III small subunit: ilvN.
Step 2: 2-(alpha-Hydroxyethyl)thiamine diphosphate + Enzyme N6-(lipoyl)lysine <=> [Dihydrolipoyllysine-residue acetyltransferase] S-acetyldihydrolipoyllysine + Thiamin diphosphate (R03270, EC 1.2.4.1). Catalysed by pyruvate dehydrogenase E1 component subunit alpha: pdhA; pyruvate dehydrogenase E1 component subunit beta: PdhB.
Step 3: [Dihydrolipoyllysine-residue acetyltransferase] S-acetyldihydrolipoyllysine => Acetyl-CoA + Enzyme N6-(dihydrolipoyl)lysine. Acetyl-CoA + Enzyme N6-(dihydrolipoyl)lysine <=> CoA + [Dihydrolipoyllysine-residue acetyltransferase] S-acetyldihydrolipoyllysine (R02569, EC 2.3.1.12). Catalysed by pyruvate dehydrogenase E2 component (dihydrolipoyllysine-residue acetyltransferase): pdhC (Lm4b_01074).
* Alternative to steps 1-3: Pyruvate <=> Acetyl-CoA. Pyruvate + CoA + NAD+ <=> Acetyl-CoA + CO2 + NADH + H+ (R00209, EC 1.2.1.104). Catalysed by pyruvate dehydrogenase E1 component subunit alpha: pdhA; pyruvate dehydrogenase E1 component subunit beta: PdhB; dihydrolipoyl dehydrogenase: PdhD, Lm4b_01380; pyruvate dehydrogenase E2 component (dihydrolipoyllysine-residue acetyltransferase): pdhC. Alternatively: 2 Reduced ferredoxin + Acetyl-CoA + CO2 + 2 H+ <=> 2 Oxidized ferredoxin + Pyruvate + CoA (R01196, EC 1.2.7.1). Catalysed by pyruvate-ferredoxin/flavodoxin oxidoreductase: nifJ (Lm4b_00845). Alternatively: Pyruvate + CoA + Oxidized flavodoxin <=> Acetyl-CoA + CO2 + Reduced flavodoxin (R10866, EC 1.2.8.1). Catalysed by pyruvate-ferredoxin/flavodoxin oxidoreductase: nifJ.
Step 4: Enzyme N6-(dihydrolipoyl)lysine <=> Enzyme N6-(lipoyl)lysine. Enzyme N6-(dihydrolipoyl)lysine + NAD+ <=> Enzyme N6-(lipoyl)lysine + NADH + H+ (R07618, EC 1.8.1.4). Catalysed by dihydrolipoyl dehydrogenase: PdhD, Lm4b_01380.

## Thiamine salvage pathway, HMP/HET => TMP (module M00899, complete in this genome)
Step 1: 5-(2-Hydroxyethyl)-4-methylthiazole <=> 4-Methyl-5-(2-phosphooxyethyl)thiazole. ATP + 5-(2-Hydroxyethyl)-4-methylthiazole <=> ADP + 4-Methyl-5-(2-phosphooxyethyl)thiazole (R04448, EC 2.7.1.50). Catalysed by hydroxyethylthiazole kinase: Lm4b_00335.
Step 2: New starting compound: 4-Amino-5-hydroxymethyl-2-methylpyrimidine <=> 4-Amino-2-methyl-5-(phosphooxymethyl)pyrimidine. ATP + 4-Amino-5-hydroxymethyl-2-methylpyrimidine <=> ADP + 4-Amino-2-methyl-5-(phosphooxymethyl)pyrimidine (R03471, EC 2.7.1.49). Catalysed by hydroxymethylpyrimidine/phosphomethylpyrimidine kinase: Lm4b_00336.
Step 3: 4-Amino-2-methyl-5-(phosphooxymethyl)pyrimidine <=> 4-Amino-5-hydroxymethyl-2-methylpyrimidine diphosphate. ATP + 4-Amino-2-methyl-5-(phosphooxymethyl)pyrimidine <=> ADP + 4-Amino-5-hydroxymethyl-2-methylpyrimidine diphosphate (R04509, EC 2.7.4.7). Catalysed by hydroxymethylpyrimidine/phosphomethylpyrimidine kinase: Lm4b_00336.
Step 4: 4-Amino-5-hydroxymethyl-2-methylpyrimidine diphosphate + 4-Methyl-5-(2-phosphooxyethyl)thiazole <=> Thiamin monophosphate. 4-Amino-5-hydroxymethyl-2-methylpyrimidine diphosphate + 4-Methyl-5-(2-phosphooxyethyl)thiazole <=> Diphosphate + Thiamin monophosphate (R03223, EC 2.5.1.3). Catalysed by thiamine-phosphate pyrophosphorylase: Lm4b_00337.

## C10-C20 isoprenoid biosynthesis, bacteria (module M00364, complete in this genome)
Step 1: Dimethylallyl diphosphate + Isopentenyl diphosphate <=> Geranyl diphosphate. Dimethylallyl diphosphate + Isopentenyl diphosphate <=> Diphosphate + Geranyl diphosphate (R01658, EC 2.5.1.1). Catalysed by geranylgeranyl diphosphate synthase, type II: Lm4b_01371.
Step 2: Geranyl diphosphate + Isopentenyl diphosphate <=> trans,trans-Farnesyl diphosphate. Geranyl diphosphate + Isopentenyl diphosphate <=> Diphosphate + trans,trans-Farnesyl diphosphate (R02003, EC 2.5.1.10). Catalysed by geranylgeranyl diphosphate synthase, type II: Lm4b_01371.
Step 3: trans,trans-Farnesyl diphosphate + Isopentenyl diphosphate <=> Geranylgeranyl diphosphate. trans,trans-Farnesyl diphosphate + Isopentenyl diphosphate <=> Diphosphate + Geranylgeranyl diphosphate (R02061, EC 2.5.1.29). Catalysed by geranylgeranyl diphosphate synthase, type II: Lm4b_01371.

## Proline biosynthesis, glutamate => proline (module M00015, complete in this genome)
Step 1: L-Glutamate <=> L-Glutamyl 5-phosphate. ATP + L-Glutamate <=> ADP + L-Glutamyl 5-phosphate (R00239, EC 2.7.2.11). Catalysed by glutamate 5-kinase: proB (Lm4b_01270).
Step 2: L-Glutamyl 5-phosphate <=> L-Glutamate 5-semialdehyde. L-Glutamate 5-semialdehyde + Orthophosphate + NADP+ <=> L-Glutamyl 5-phosphate + NADPH + H+ (R03313, EC 1.2.1.41). Catalysed by glutamate-5-semialdehyde dehydrogenase: proA (Lm4b_01269).
Step 3: L-Glutamate 5-semialdehyde <=> (S)-1-Pyrroline-5-carboxylate. L-Glutamate 5-semialdehyde <=> (S)-1-Pyrroline-5-carboxylate + H2O (R03314). Non-enzymatic.
Step 4: (S)-1-Pyrroline-5-carboxylate <=> L-Proline. L-Proline + NADP+ <=> (S)-1-Pyrroline-5-carboxylate + NADPH + H+ (R01251, EC 1.5.1.2). Catalysed by pyrroline-5-carboxylate reductase: Lm4b_00414, Lm4b_01396.

## UDP-Glc biosynthesis, Glc => UDP-Glc (module M00549, complete in this genome)
Step 1: alpha-D-Glucose <=> alpha-D-Glucose 6-phosphate. Reaction R01786 (Lm4b_01347), as in step 1 of module M00001.
Step 2: alpha-D-Glucose 6-phosphate <=> D-Glucose 1-phosphate. D-Glucose 1-phosphate <=> alpha-D-Glucose 6-phosphate (R00959, EC 5.4.2.2). Catalysed by phosphoglucomutase: Lm4b_02444.
Step 3: D-Glucose 1-phosphate <=> UDP-glucose. UTP + D-Glucose 1-phosphate <=> Diphosphate + UDP-glucose (R00289, EC 2.7.7.9). Catalysed by UTP--glucose-1-phosphate uridylyltransferase: Lm4b_01098.

## Arginine biosynthesis, ornithine => arginine (module M00844, complete in this genome)
Step 1: Carbamoyl phosphate + L-Ornithine <=> L-Citrulline. Carbamoyl phosphate + L-Ornithine <=> Orthophosphate + L-Citrulline (R01398, EC 2.1.3.3). Catalysed by ornithine carbamoyltransferase: argF (Lm4b_01598).
Step 2: L-Citrulline + L-Aspartate <=> N-(L-Arginino)succinate. ATP + L-Citrulline + L-Aspartate <=> AMP + Diphosphate + N-(L-Arginino)succinate (R01954, EC 6.3.4.5). Catalysed by argininosuccinate synthase: argG (Lm4b_02111).
Step 3: N-(L-Arginino)succinate <=> L-Arginine + Fumarate. N-(L-Arginino)succinate <=> Fumarate + L-Arginine (R01086, EC 4.3.2.1). Catalysed by argininosuccinate lyase: argH (Lm4b_02112).

## Cysteine biosynthesis, serine => cysteine (module M00021, complete in this genome)
Step 1: L-Serine <=> O-Acetyl-L-serine. L-Serine + Acetyl-CoA <=> O-Acetyl-L-serine + CoA (R00586, EC 2.3.1.30). Catalysed by serine O-acetyltransferase: cysE (Lm4b_00258).
Step 2: O-Acetyl-L-serine + Hydrogen sulfide <=> L-Cysteine. O-Acetyl-L-serine + Hydrogen sulfide <=> L-Cysteine + Acetate (R00897, EC 2.5.1.47). Catalysed by cysteine synthase: cysK (Lm4b_00221).

## Phosphate acetyltransferase-acetate kinase pathway, acetyl-CoA => acetate (module M00579, complete in this genome)
Step 1: Acetyl-CoA <=> Acetyl phosphate. Acetyl-CoA + Orthophosphate <=> CoA + Acetyl phosphate (R00230, EC 2.3.1.8). Catalysed by phosphate acetyltransferase: pta (Lm4b_02124).
Step 2: Acetyl phosphate <=> Acetate. ATP + Acetate <=> ADP + Acetyl phosphate (R00315, EC 2.7.2.1). Catalysed by acetate kinase: AckA2 (Lm4b_01173), ackA (Lm4b_01592).

## Reductive pentose phosphate cycle (Calvin cycle) (module M00165, partly present)
Step 1: CO2 + D-Ribulose 1,5-bisphosphate <=> 3-Phospho-D-glycerate. Reaction R00024. No gene is listed for this step.
Step 2: 3-Phospho-D-glycerate <=> 3-Phospho-D-glyceroyl phosphate. Reaction R01512 (pgk), as in step 7 of module M00001.
Step 3: 3-Phospho-D-glyceroyl phosphate <=> D-Glyceraldehyde 3-phosphate. Reaction R01061 (gap), as in step 6 of module M00001.
Step 4: D-Glyceraldehyde 3-phosphate <=> Glycerone phosphate. Reaction R01015 (Lm4b_00364, tpi), as in step 5 of module M00001.
Step 5: D-Glyceraldehyde 3-phosphate + Glycerone phosphate <=> D-Fructose 1,6-bisphosphate. Reaction R01068 (Lm4b_00378, Lm4b_02157, Lm4b_02158), as in step 4 of module M00001.
Step 6: D-Fructose 1,6-bisphosphate <=> D-Fructose 6-phosphate. D-Fructose 1,6-bisphosphate + H2O <=> D-Fructose 6-phosphate + Orthophosphate (R00762, EC 3.1.3.11). Catalysed by fructose-1,6-bisphosphatase III: fbp (Lm4b_00846).
Step 7: D-Fructose 6-phosphate + D-Glyceraldehyde 3-phosphate <=> D-Erythrose 4-phosphate + D-Xylulose 5-phosphate. Reaction R01067 (Lm4b_00360, Lm4b_01052, Lm4b_01053, tkt, Lm4b_02633), as in step 8 of module M00004.
Step 8: D-Erythrose 4-phosphate + Glycerone phosphate <=> Sedoheptulose 1,7-bisphosphate. Sedoheptulose 1,7-bisphosphate <=> Glycerone phosphate + D-Erythrose 4-phosphate (R01829, EC 4.1.2.13). Catalysed by fructose-bisphosphate aldolase, class II: Lm4b_00378, Lm4b_02157, Lm4b_02158.
Step 9: From the product of step 7: D-Erythrose 4-phosphate + D-Fructose 6-phosphate <=> Sedoheptulose 7-phosphate + D-Glyceraldehyde 3-phosphate. Reaction R08575 (Lm4b_00361, Lm4b_02717), as in step 7 of module M00004.
Step 10: From the product of step 8: Sedoheptulose 1,7-bisphosphate <=> Sedoheptulose 7-phosphate. Reaction R01845. No gene is listed for this step.
Step 11: Sedoheptulose 7-phosphate + D-Glyceraldehyde 3-phosphate <=> D-Ribose 5-phosphate + D-Xylulose 5-phosphate. Reaction R01641 (Lm4b_00360, Lm4b_01052, Lm4b_01053, tkt, Lm4b_02633), as in step 6 of module M00004.
Step 12: D-Ribose 5-phosphate <=> D-Ribulose 5-phosphate. Reaction R01056 (Lm4b_00995, Lm4b_00363, Lm4b_00520, Lm4b_02635, Lm4b_02647), as in step 5 of module M00004.
Step 13: From the product of step 11: D-Xylulose 5-phosphate <=> D-Ribulose 5-phosphate. Reaction R01529 (Lm4b_00521, Lm4b_00527, Lm4b_01834, Lm4b_02632, Lm4b_02634), as in step 4 of module M00004.
Step 14: D-Ribulose 5-phosphate <=> D-Ribulose 1,5-bisphosphate. Reaction R01523. No gene is listed for this step.

## Heme biosynthesis, plants and bacteria, glutamate => heme (module M00121, partly present)
Step 1: L-Glutamate <=> L-Glutamyl-tRNA(Glu). tRNA(Glu) + L-Glutamate + ATP <=> L-Glutamyl-tRNA(Glu) + Diphosphate + AMP (R05578, EC 6.1.1.24). Catalysed by nondiscriminating glutamyl-tRNA synthetase: gltX (Lm4b_00257).
Step 2: L-Glutamyl-tRNA(Glu) <=> (S)-4-Amino-5-oxopentanoate. Reaction R04109 (hemA), as in step 1 of module M00926.
Step 3: (S)-4-Amino-5-oxopentanoate <=> 5-Aminolevulinate. Reaction R02272 (hemL, gsaB), as in step 2 of module M00926.
Step 4: 5-Aminolevulinate <=> Porphobilinogen. Reaction R00036 (hemB), as in step 3 of module M00926.
Step 5: Porphobilinogen <=> Hydroxymethylbilane. Reaction R00084 (hemC), as in step 4 of module M00926.
Step 6: Hydroxymethylbilane <=> Uroporphyrinogen III. Reaction R03165 (Lm4b_01566, Lm4b_01205), as in step 5 of module M00926.
Step 7: Uroporphyrinogen III <=> Coproporphyrinogen III. Reaction R03197 (hemE), as in step 6 of module M00926.
Step 8: Coproporphyrinogen III <=> Protoporphyrinogen IX. Coproporphyrinogen III + 2 S-Adenosyl-L-methionine <=> Protoporphyrinogen IX + 2 CO2 + 2 L-Methionine + 2 5'-Deoxyadenosine (R06895, EC 1.3.98.3). Catalysed by oxygen-independent coproporphyrinogen III oxidase: hemN (Lm4b_01486).
Step 9: Protoporphyrinogen IX <=> Protoporphyrin. Protoporphyrinogen IX + 3 Oxygen <=> Protoporphyrin + 3 Hydrogen peroxide (R03222, EC 1.3.3.4). Catalysed by protoporphyrinogen/coproporphyrinogen III oxidase: Lm4b_00902.
Step 10: Protoporphyrin <=> Heme. Protoporphyrin + Fe2+ <=> Heme + 2 H+ (R00310, EC 4.98.1.1). Catalysed by protoporphyrin/coproporphyrin ferrochelatase: Lm4b_02238.

## Lysine biosynthesis, succinyl-DAP pathway, aspartate => lysine (module M00016, partly present)
Step 1: L-Aspartate <=> 4-Phospho-L-aspartate. Reaction R00480 (Lm4b_01240, Lm4b_01446, Lm4b_02344), as in step 1 of module M00525.
Step 2: 4-Phospho-L-aspartate <=> L-Aspartate 4-semialdehyde. Reaction R02291 (Lm4b_01447), as in step 2 of module M00525.
Step 3: L-Aspartate 4-semialdehyde <=> (2S,4S)-4-Hydroxy-2,3,4,5-tetrahydrodipicolinate. Reaction R10147 (Lm4b_01445), as in step 3 of module M00525.
Step 4: (2S,4S)-4-Hydroxy-2,3,4,5-tetrahydrodipicolinate <=> 2,3,4,5-Tetrahydrodipicolinate. Reaction R04198 (dapB), as in step 4 of module M00525. Alternatively: Reaction R04199 (dapB), as in step 4 of module M00525.
Step 5: 2,3,4,5-Tetrahydrodipicolinate <=> N-Succinyl-2-L-amino-6-oxoheptanedioate. Reaction R04365. No gene is listed for this step.
Step 6: N-Succinyl-2-L-amino-6-oxoheptanedioate <=> N-Succinyl-LL-2,6-diaminoheptanedioate. N-Succinyl-LL-2,6-diaminoheptanedioate + 2-Oxoglutarate <=> N-Succinyl-2-L-amino-6-oxoheptanedioate + L-Glutamate (R04475, EC 2.6.1.17). Catalysed by acetylornithine/N-succinyldiaminopimelate aminotransferase: argD.
Step 7: N-Succinyl-LL-2,6-diaminoheptanedioate <=> LL-2,6-Diaminoheptanedioate. N-Succinyl-LL-2,6-diaminoheptanedioate + H2O <=> Succinate + LL-2,6-Diaminoheptanedioate (R02734, EC 3.5.1.18). Catalysed by succinyl-diaminopimelate desuccinylase: Lm4b_00292, Lm4b_01631.
Step 8: LL-2,6-Diaminoheptanedioate <=> meso-2,6-Diaminoheptanedioate. Reaction R02735 (Lm4b_02030), as in step 8 of module M00525.
Step 9: meso-2,6-Diaminoheptanedioate <=> L-Lysine. Reaction R00451 (lysA), as in step 9 of module M00525.

## Cobalamin biosynthesis, cobyrinate a,c-diamide => cobalamin (module M00122, partly present)
Step 1: Cob(II)yrinate a,c diamide <=> Adenosyl cobyrinate a,c diamide. 2 ATP + 2 Cob(II)yrinate a,c diamide + [Reduced NADPH---hemoprotein reductase] <=> 2 Triphosphate + 2 Adenosyl cobyrinate a,c diamide + [Oxidized NADPH---hemoprotein reductase] (R12184, EC 2.5.1.17). Catalysed by cob(I)alamin adenosyltransferase: Lm4b_01213.
Step 2: Adenosyl cobyrinate a,c diamide <=> Adenosyl cobyrinate hexaamide. Adenosyl cobyrinate a,c diamide + 4 L-Glutamine + 4 ATP + 4 H2O <=> Adenosyl cobyrinate hexaamide + 4 L-Glutamate + 4 Orthophosphate + 4 ADP (R05225, EC 6.3.5.10). Catalysed by adenosylcobyric acid synthase: cbiP (Lm4b_01212).
Step 3: Adenosyl cobyrinate hexaamide <=> Adenosyl cobinamide. ATP + Adenosyl cobyrinate hexaamide + (R)-1-Aminopropan-2-ol <=> ADP + Orthophosphate + Adenosyl cobinamide (R07302, EC 6.3.1.10). Catalysed by adenosylcobinamide-phosphate synthase: Lm4b_01196.
Step 4: Adenosyl cobinamide <=> Adenosyl cobinamide phosphate. Adenosyl cobinamide + ATP <=> Adenosyl cobinamide phosphate + ADP (R05221, EC 2.7.1.156). Catalysed by adenosylcobinamide kinase / adenosylcobinamide-phosphate guanylyltransferase: Lm4b_01152. Alternatively: Adenosyl cobinamide + GTP <=> Adenosyl cobinamide phosphate + GDP (R06558, EC 2.7.1.156). Catalysed by adenosylcobinamide kinase / adenosylcobinamide-phosphate guanylyltransferase: Lm4b_01152.
* Alternative to steps 3-4: Adenosyl cobyrinate hexaamide <=> Adenosyl cobinamide phosphate. Adenosyl cobyrinate hexaamide + D-1-Aminopropan-2-ol O-phosphate + ATP <=> Adenosyl cobinamide phosphate + ADP + Orthophosphate (R06529, EC 6.3.1.10). Catalysed by adenosylcobinamide-phosphate synthase: Lm4b_01196.
Step 5: Adenosyl cobinamide phosphate <=> Adenosine-GDP-cobinamide. Adenosyl cobinamide phosphate + GTP <=> Adenosine-GDP-cobinamide + Diphosphate (R05222, EC 2.7.7.62). Catalysed by adenosylcobinamide kinase / adenosylcobinamide-phosphate guanylyltransferase: Lm4b_01152.
Step 6: New starting compound: Dimethylbenzimidazole <=> N1-(5-Phospho-alpha-D-ribosyl)-5,6-dimethylbenzimidazole. Reaction R04148. No gene is listed for this step.
Step 7: N1-(5-Phospho-alpha-D-ribosyl)-5,6-dimethylbenzimidazole <=> alpha-Ribazole. N1-(5-Phospho-alpha-D-ribosyl)-5,6-dimethylbenzimidazole + H2O <=> alpha-Ribazole + Orthophosphate (R04594, EC 3.1.3.73). Catalysed by alpha-ribazole phosphatase: Lm4b_01154.
Step 8: Adenosine-GDP-cobinamide + alpha-Ribazole <=> Cobamide coenzyme. Cobamide coenzyme + GMP <=> Adenosine-GDP-cobinamide + alpha-Ribazole (R05223, EC 2.7.8.26). Catalysed by adenosylcobinamide-GDP ribazoletransferase: Lm4b_01153.

## Reductive citrate cycle (Arnon-Buchanan cycle) (module M00173, partly present)
Step 1: Acetyl-CoA <=> Pyruvate. Reaction R01196 (nifJ), as in the alternative to steps 1-3 of module M00307. Alternatively: Reaction R10866 (nifJ), as in the alternative to steps 1-3 of module M00307.
Step 2: Pyruvate <=> Phosphoenolpyruvate. ATP + Pyruvate + Orthophosphate <=> AMP + Phosphoenolpyruvate + Diphosphate (R00206, EC 2.7.9.1). Catalysed by pyruvate, orthophosphate dikinase: Lm4b_01883.
Step 3: Phosphoenolpyruvate <=> Oxaloacetate. Reaction R00345. No gene is listed for this step.
* Alternative to steps 2-3: Pyruvate <=> Oxaloacetate. ATP + Pyruvate + HCO3- <=> ADP + Orthophosphate + Oxaloacetate (R00344, EC 6.4.1.1). Catalysed by pyruvate carboxylase: pycA (Lm4b_01088).
Step 4: Oxaloacetate <=> (S)-Malate. Reaction R00342. No gene is listed for this step.
Step 5: (S)-Malate <=> Fumarate. (S)-Malate <=> Fumarate + H2O (R01082, EC 4.2.1.2). Catalysed by fumarate hydratase, class II: citG (Lm4b_02252).
Step 6: Fumarate <=> Succinate. Reaction R02164 or R00402. No gene is listed for this step.
Step 7: Succinate <=> Succinyl-CoA. Reaction R00405. No gene is listed for this step.
Step 8: Succinyl-CoA <=> 2-Oxoglutarate. Reaction R01197. No gene is listed for this step.
Step 9: 2-Oxoglutarate <=> Isocitrate. Reaction R00267 (citC), as in step 3 of module M00010.
Step 10: Isocitrate <=> cis-Aconitate. Reaction R01900 (citB), as in step 2 of module M00010.
Step 11: cis-Aconitate <=> Citrate. Reaction R01325 (citB), as in step 2 of module M00010.
Step 12: Citrate <=> (3S)-Citryl-CoA. Reaction R01322. No gene is listed for this step.
Step 13: (3S)-Citryl-CoA <=> Oxaloacetate + Acetyl-CoA. Reaction R00354. No gene is listed for this step.

## Pimeloyl-ACP biosynthesis, BioC-BioH pathway, malonyl-ACP => pimeloyl-ACP (module M00572, partly present)
Step 1: Malonyl-[acyl-carrier protein] <=> Malonyl-[acp] methyl ester. Reaction R09543. No gene is listed for this step.
Step 2: Malonyl-[acp] methyl ester <=> 3-Ketoglutaryl-[acp] methyl ester. Malonyl-[acp] methyl ester + Malonyl-[acyl-carrier protein] <=> 3-Ketoglutaryl-[acp] methyl ester + CO2 + Acyl-carrier protein (R10115, EC 2.3.1.179). Catalysed by 3-oxoacyl-[acyl-carrier-protein] synthase II: Lm4b_02228.
Step 3: 3-Ketoglutaryl-[acp] methyl ester <=> 3-Hydroxyglutaryl-[acp] methyl ester. 3-Ketoglutaryl-[acp] methyl ester + NADPH + H+ <=> 3-Hydroxyglutaryl-[acp] methyl ester + NADP+ (R10116, EC 1.1.1.100). Catalysed by 3-oxoacyl-[acyl-carrier protein] reductase: Lm4b_01403, fabG, Lm4b_02788.
Step 4: 3-Hydroxyglutaryl-[acp] methyl ester <=> Enoylglutaryl-[acp] methyl ester. 3-Hydroxyglutaryl-[acp] methyl ester <=> Enoylglutaryl-[acp] methyl ester + H2O (R10117, EC 4.2.1.59). Catalysed by 3-hydroxyacyl-[acyl-carrier-protein] dehydratase: Lm4b_02493.
Step 5: Enoylglutaryl-[acp] methyl ester <=> Glutaryl-[acp] methyl ester. Enoylglutaryl-[acp] methyl ester + NADPH + H+ <=> Glutaryl-[acp] methyl ester + NADP+ (R10118, EC 1.3.1.10). Catalysed by enoyl-[acyl-carrier protein] reductase I: Lm4b_00990.
Step 6: Glutaryl-[acp] methyl ester <=> 3-Ketopimeloyl-[acp] methyl ester. Glutaryl-[acp] methyl ester + Malonyl-[acyl-carrier protein] <=> 3-Ketopimeloyl-[acp] methyl ester + CO2 + Acyl-carrier protein (R10119, EC 2.3.1.179). Catalysed by 3-oxoacyl-[acyl-carrier-protein] synthase II: Lm4b_02228.
Step 7: 3-Ketopimeloyl-[acp] methyl ester <=> 3-Hydroxypimeloyl-[acp] methyl ester. 3-Ketopimeloyl-[acp] methyl ester + NADPH + H+ <=> 3-Hydroxypimeloyl-[acp] methyl ester + NADP+ (R10120, EC 1.1.1.100). Catalysed by 3-oxoacyl-[acyl-carrier protein] reductase: Lm4b_01403, fabG, Lm4b_02788.
Step 8: 3-Hydroxypimeloyl-[acp] methyl ester <=> Enoylpimeloyl-[acp] methyl ester. 3-Hydroxypimeloyl-[acp] methyl ester <=> Enoylpimeloyl-[acp] methyl ester + H2O (R10121, EC 4.2.1.59). Catalysed by 3-hydroxyacyl-[acyl-carrier-protein] dehydratase: Lm4b_02493.
Step 9: Enoylpimeloyl-[acp] methyl ester <=> Pimeloyl-[acyl-carrier protein] methyl ester. Enoylpimeloyl-[acp] methyl ester + NADPH + H+ <=> Pimeloyl-[acyl-carrier protein] methyl ester + NADP+ (R10122, EC 1.3.1.10). Catalysed by enoyl-[acyl-carrier protein] reductase I: Lm4b_00990.
Step 10: Pimeloyl-[acyl-carrier protein] methyl ester <=> Pimeloyl-[acyl-carrier protein]. Reaction R09725. No gene is listed for this step.

## Cobalamin biosynthesis, aerobic, uroporphyrinogen III => precorrin 2 => cobyrinate a,c-diamide (module M00925, partly present)
Step 1: Uroporphyrinogen III <=> Precorrin 2. Reaction R03194 (Lm4b_01205), as in step 1 of module M00924.
Step 2: Precorrin 2 <=> Precorrin 3A. S-Adenosyl-L-methionine + Precorrin 2 <=> S-Adenosyl-L-homocysteine + Precorrin 3A + H+ (R03948, EC 2.1.1.130). Catalysed by precorrin-2/cobalt-factor-2 C20-methyltransferase: cbiL.
Step 3: Precorrin 3A <=> Precorrin 3B. Reaction R05217. No gene is listed for this step.
Step 4: Precorrin 3B <=> Precorrin 4. S-Adenosyl-L-methionine + Precorrin 3B <=> S-Adenosyl-L-homocysteine + Precorrin 4 (R05180, EC 2.1.1.131). Catalysed by precorrin-3B C17-methyltransferase / cobalt-factor III methyltransferase: cbiH.
Step 5: Precorrin 4 <=> Precorrin 5. S-Adenosyl-L-methionine + Precorrin 4 <=> S-Adenosyl-L-homocysteine + Precorrin 5 (R05181, EC 2.1.1.133). Catalysed by precorrin-4/cobalt-precorrin-4 C11-methyltransferase: cbiF.
Step 6: Precorrin 5 <=> Precorrin 6X. Reaction R05219. No gene is listed for this step.
Step 7: Precorrin 6X <=> Precorrin 6Y. Precorrin 6Y + NADP+ <=> Precorrin 6X + NADPH + H+ (R05150, EC 1.3.1.54). Catalysed by precorrin-6A/cobalt-precorrin-6A reductase: Lm4b_01204.
Step 8: Precorrin 6Y <=> Precorrin 8X. Reaction R05149. No gene is listed for this step.
Step 9: Precorrin 8X <=> Hydrogenobyrinate (R05177, EC 5.4.99.61). Catalysed by precorrin-8X/cobalt-precorrin-8 methylmutase: Lm4b_01197.
Step 10: Hydrogenobyrinate <=> Hydrogenobyrinate a,c diamide. Hydrogenobyrinate + 2 L-Glutamine + 2 ATP + 2 H2O <=> Hydrogenobyrinate a,c diamide + 2 Orthophosphate + 2 L-Glutamate + 2 ADP (R05224, EC 6.3.5.9). Catalysed by cobyrinic acid a,c-diamide synthase: cbiA.
Step 11: Hydrogenobyrinate a,c diamide <=> Cob(II)yrinate a,c diamide. Reaction R05227. No gene is listed for this step.

## De novo pyrimidine biosynthesis, glutamine (+ PRPP) => UMP (module M00051, partly present)
Step 1: L-Glutamine <=> Carbamoyl phosphate. 2 ATP + L-Glutamine + HCO3- + H2O <=> 2 ADP + Orthophosphate + L-Glutamate + Carbamoyl phosphate (R00575, EC 6.3.5.5). Catalysed by carbamoyl-phosphate synthase large subunit: pyrAB (Lm4b_01851); carbamoyl-phosphate synthase small subunit: pyrAa (Lm4b_01852).
Step 2: Carbamoyl phosphate <=> N-Carbamoyl-L-aspartate. Carbamoyl phosphate + L-Aspartate <=> Orthophosphate + N-Carbamoyl-L-aspartate (R01397, EC 2.1.3.2). Catalysed by aspartate carbamoyltransferase catalytic subunit: pyrB (Lm4b_01854).
Step 3: N-Carbamoyl-L-aspartate <=> (S)-Dihydroorotate. (S)-Dihydroorotate + H2O <=> N-Carbamoyl-L-aspartate (R01993, EC 3.5.2.3). Catalysed by dihydroorotase: pyrC (Lm4b_01853).
Step 4: (S)-Dihydroorotate <=> Orotate. (S)-Dihydroorotate + NAD+ <=> Orotate + H+ + NADH (R01869, EC 1.3.1.14). Catalysed by dihydroorotate dehydrogenase electron transfer subunit: pyrDII (Lm4b_01850); dihydroorotate dehydrogenase (NAD+) catalytic subunit: pyrD (Lm4b_01849).
Step 5: Orotate + 5-Phospho-alpha-D-ribose 1-diphosphate <=> Orotidine 5'-phosphate. Orotidine 5'-phosphate + Diphosphate <=> Orotate + 5-Phospho-alpha-D-ribose 1-diphosphate (R01870, EC 2.4.2.10). Catalysed by orotate phosphoribosyltransferase: pyrE (Lm4b_01847).
Step 6: Orotidine 5'-phosphate <=> UMP. Orotidine 5'-phosphate <=> UMP + CO2 (R00965, EC 4.1.1.23). Catalysed by orotidine-5'-phosphate decarboxylase: pyrF (Lm4b_01848).

## C5 isoprenoid biosynthesis, mevalonate pathway (module M00095, partly present)
Step 1: Acetyl-CoA <=> Acetoacetyl-CoA. 2 Acetyl-CoA <=> CoA + Acetoacetyl-CoA (R00238, EC 2.3.1.9). Catalysed by acetyl-CoA C-acetyltransferase: Lm4b_01423.
Step 2: Acetoacetyl-CoA + Acetyl-CoA <=> (S)-3-Hydroxy-3-methylglutaryl-CoA. (S)-3-Hydroxy-3-methylglutaryl-CoA + CoA <=> Acetyl-CoA + H2O + Acetoacetyl-CoA (R01978, EC 2.3.3.10). Catalysed by hydroxymethylglutaryl-CoA synthase: Lm4b_01424.
Step 3: (S)-3-Hydroxy-3-methylglutaryl-CoA <=> (R)-Mevalonate. Reaction R02082. No gene is listed for this step.
Step 4: (R)-Mevalonate <=> (R)-5-Phosphomevalonate. ATP + (R)-Mevalonate <=> ADP + (R)-5-Phosphomevalonate (R02245, EC 2.7.1.36). Catalysed by mevalonate kinase: Lm4b_00010.
Step 5: (R)-5-Phosphomevalonate <=> (R)-5-Diphosphomevalonate. ATP + (R)-5-Phosphomevalonate <=> ADP + (R)-5-Diphosphomevalonate (R03245, EC 2.7.4.2). Catalysed by phosphomevalonate kinase: Lm4b_00012.
Step 6: (R)-5-Diphosphomevalonate <=> Isopentenyl diphosphate. ATP + (R)-5-Diphosphomevalonate <=> ADP + Orthophosphate + Isopentenyl diphosphate + CO2 (R01121, EC 4.1.1.33). Catalysed by diphosphomevalonate decarboxylase: Lm4b_00011.
Step 7: Isopentenyl diphosphate <=> Dimethylallyl diphosphate. Reaction R01123 (Lm4b_01392), as in step 8 of module M00096.

## Phenylalanine biosynthesis, chorismate => phenylpyruvate => phenylalanine (module M00024, partly present)
Step 1: Chorismate <=> Prephenate (R01715, EC 5.4.99.5). Catalysed by chorismate mutase: Lm4b_01943; 3-deoxy-7-phosphoheptulonate synthase / chorismate mutase: aroA.
Step 2: Prephenate <=> Phenylpyruvate. Prephenate <=> Phenylpyruvate + H2O + CO2 (R01373, EC 4.2.1.51). Catalysed by prephenate dehydratase: Lm4b_01546.
Step 3: Phenylpyruvate <=> L-Phenylalanine. L-Phenylalanine + 2-Oxoglutarate <=> Phenylpyruvate + L-Glutamate (R00694, EC 2.6.1.1, 2.6.1.9). Catalysed by aspartate aminotransferase: aspB (Lm4b_01914); histidinol-phosphate aminotransferase: hisC.

## Tyrosine biosynthesis, chorismate => HPP => tyrosine (module M00025, partly present)
Step 1: Chorismate <=> Prephenate. Reaction R01715 (Lm4b_01943, aroA), as in step 1 of module M00024.
Step 2: Prephenate <=> 3-(4-Hydroxyphenyl)pyruvate. Prephenate + NAD+ <=> 3-(4-Hydroxyphenyl)pyruvate + CO2 + NADH + H+ (R01728, EC 1.3.1.12). Catalysed by prephenate dehydrogenase: tyrA (Lm4b_01941).
Step 3: 3-(4-Hydroxyphenyl)pyruvate <=> L-Tyrosine. L-Tyrosine + 2-Oxoglutarate <=> 3-(4-Hydroxyphenyl)pyruvate + L-Glutamate (R00734, EC 2.6.1.1, 2.6.1.9). Catalysed by aspartate aminotransferase: aspB; histidinol-phosphate aminotransferase: hisC.

## GABA (gamma-Aminobutyrate) shunt (module M00027, partly present)
Step 1: L-Glutamate <=> 4-Aminobutanoate. L-Glutamate <=> 4-Aminobutanoate + CO2 (R00261, EC 4.1.1.15). Catalysed by glutamate decarboxylase: Lm4b_02334, Lm4b_02402.
Step 2: 4-Aminobutanoate <=> Succinate semialdehyde. Reaction R01648 or R10178. No gene is listed for this step.
Step 3: Succinate semialdehyde <=> Succinate. Succinate semialdehyde + NAD+ + H2O <=> Succinate + NADH + H+ (R00713, EC 1.2.1.16). Catalysed by succinate-semialdehyde dehydrogenase / glutarate-semialdehyde dehydrogenase: Lm4b_00933. Alternatively: Succinate semialdehyde + NADP+ + H2O <=> Succinate + NADPH + H+ (R00714, EC 1.2.1.16, 1.2.1.79). Catalysed by succinate-semialdehyde dehydrogenase / glutarate-semialdehyde dehydrogenase: Lm4b_00933.

## Isoleucine biosynthesis, pyruvate => 2-oxobutanoate (module M00535, partly present)
Step 1: Pyruvate <=> (R)-2-Methylmalate. Reaction R07399. No gene is listed for this step.
Step 2: (R)-2-Methylmalate <=> 2-Methylmaleate. (R)-2-Methylmalate <=> 2-Methylmaleate + H2O (R03896, EC 4.2.1.35). Catalysed by 3-isopropylmalate/(R)-2-methylmalate dehydratase large subunit: leuC; 3-isopropylmalate/(R)-2-methylmalate dehydratase small subunit: leuD.
Step 3: 2-Methylmaleate <=> D-erythro-3-Methylmalate. 2-Methylmaleate + H2O <=> D-erythro-3-Methylmalate (R03898, EC 4.2.1.35). Catalysed by 3-isopropylmalate/(R)-2-methylmalate dehydratase large subunit: leuC; 3-isopropylmalate/(R)-2-methylmalate dehydratase small subunit: leuD.
Step 4: D-erythro-3-Methylmalate <=> 2-Oxobutanoate. 2-Oxobutanoate + CO2 + NADH + H+ <=> D-erythro-3-Methylmalate + NAD+ (R00994, EC 1.1.1.85). Catalysed by 3-isopropylmalate dehydrogenase: leuB.

## Cysteine biosynthesis, methionine => cysteine (module M00609, partly present)
Step 1: L-Methionine <=> S-Adenosyl-L-methionine. Orthophosphate + Diphosphate + S-Adenosyl-L-methionine <=> ATP + L-Methionine + H2O (R00177, EC 2.5.1.6). Catalysed by S-adenosylmethionine synthetase: metK (Lm4b_01677).
Step 2: S-Adenosyl-L-methionine <=> S-Adenosyl-L-homocysteine. Reaction R10404. No gene is listed for this step.
